One subsystem of GCA_001025215.1 (dienerlab/2026_strain_course), a genome-scale metabolic model of an organism or community that the file does not name: 33 reactions and 4 genes.

reaction | equation | compartment | EC | gene rule | PMID
Butanoate:CoA ligase (AMP-forming) | ATP + CoA + Butyrate => PPi + H+ + AMP + Butyryl-CoA | cytosol | 6.2.1.2, 6.2.1.3 | AP012330_1_1550 or AP012330_1_813 or AP012330_1_875 or AP012330_1_995 | -
Palmitate:CoA ligase (AMP-forming) | ATP + CoA + Palmitate => PPi + H+ + AMP + Palmitoyl-CoA | cytosol | 6.2.1.2, 6.2.1.3 | AP012330_1_1550 or AP012330_1_813 or AP012330_1_875 or AP012330_1_995 | -
FACOAL140(ISO) | ATP + CoA + fa1 => PPi + AMP + fa1coa | cytosol | 6.2.1.2, 6.2.1.3 | AP012330_1_1550 or AP012330_1_813 or AP012330_1_875 or AP012330_1_995 | -
FACOAL150(anteiso) | ATP + CoA + fa4 => PPi + AMP + fa4coa | cytosol | 6.2.1.2, 6.2.1.3 | AP012330_1_1550 or AP012330_1_813 or AP012330_1_875 or AP012330_1_995 | -
FACOAL150(ISO) | ATP + CoA + fa3 => PPi + AMP + fa3coa | cytosol | 6.2.1.2, 6.2.1.3 | AP012330_1_1550 or AP012330_1_813 or AP012330_1_875 or AP012330_1_995 | -
FACOAL160(ISO) | ATP + CoA + fa6 => PPi + AMP + fa6coa | cytosol | 6.2.1.2, 6.2.1.3 | AP012330_1_1550 or AP012330_1_813 or AP012330_1_875 or AP012330_1_995 | -
FACOAL170(anteiso) | ATP + CoA + fa12 => PPi + AMP + fa12coa | cytosol | 6.2.1.2, 6.2.1.3 | AP012330_1_1550 or AP012330_1_813 or AP012330_1_875 or AP012330_1_995 | -
FACOAL170(ISO) | ATP + CoA + fa11 => PPi + AMP + fa11coa | cytosol | 6.2.1.2, 6.2.1.3 | AP012330_1_1550 or AP012330_1_813 or AP012330_1_875 or AP012330_1_995 | -
acyl-coenzyme A ligase | ATP + CoA + Myristic acid => PPi + H+ + AMP + Myristoyl-CoA | cytosol | 6.2.1.2, 6.2.1.3 | AP012330_1_1550 or AP012330_1_813 or AP012330_1_875 or AP012330_1_995 | -
fatty-acid-CoA ligase (decanoate transport via vectoral Co-A coupling) | ATP [cytosol] + CoA [cytosol] + H+ [extracellular space] + Decanoate [extracellular space] => PPi [cytosol] + 2 H+ [cytosol] + AMP [cytosol] + Decanoyl-CoA [cytosol] | several | 6.2.1.2, 6.2.1.3 | AP012330_1_1550 or AP012330_1_813 or AP012330_1_875 or AP012330_1_995 | -
fatty-acid-CoA ligase (dodecanoate transport via vectoral Co-A coupling) | ATP [cytosol] + CoA [cytosol] + H+ [extracellular space] + ddca [extracellular space] => PPi [cytosol] + 2 H+ [cytosol] + AMP [cytosol] + Lauroyl-CoA [cytosol] | several | 6.2.1.2, 6.2.1.3 | AP012330_1_1550 or AP012330_1_813 or AP012330_1_875 or AP012330_1_995 | -
fatty-acid-CoA ligase (tetradecanoate transport via vectoral Co-A coupling) | ATP [cytosol] + CoA [cytosol] + H+ [extracellular space] + Myristic acid [extracellular space] => PPi [cytosol] + 2 H+ [cytosol] + AMP [cytosol] + Myristoyl-CoA [cytosol] | several | 6.2.1.2, 6.2.1.3 | AP012330_1_1550 or AP012330_1_813 or AP012330_1_875 or AP012330_1_995 | -
fatty-acid-CoA ligase (tetradecenoate transport via vectoral Co-A coupling) | ATP [cytosol] + CoA [cytosol] + H+ [extracellular space] + tetradecenoate [extracellular space] => PPi [cytosol] + H+ [cytosol] + AMP [cytosol] + Tetradecenoyl-CoA [cytosol] | several | 6.2.1.2, 6.2.1.3 | AP012330_1_1550 or AP012330_1_813 or AP012330_1_875 or AP012330_1_995 | -
fatty-acid-CoA ligase (hexadecanoate transport via vectoral Co-A coupling) | ATP [cytosol] + CoA [cytosol] + H+ [extracellular space] + Palmitate [extracellular space] => PPi [cytosol] + 2 H+ [cytosol] + AMP [cytosol] + Palmitoyl-CoA [cytosol] | several | 6.2.1.2, 6.2.1.3 | AP012330_1_1550 or AP012330_1_813 or AP012330_1_875 or AP012330_1_995 | -
fatty-acid-CoA ligase (hexadecenoate transport via vectoral Co-A coupling) | ATP [cytosol] + CoA [cytosol] + H+ [extracellular space] + hexadecenoate [extracellular space] => PPi [cytosol] + H+ [cytosol] + AMP [cytosol] + Hexadecenoyl-CoA [cytosol] | several | 6.2.1.2, 6.2.1.3 | AP012330_1_1550 or AP012330_1_813 or AP012330_1_875 or AP012330_1_995 | -
fatty-acid-CoA ligase (octadecanoate transport via vectoral Co-A coupling) | ATP [cytosol] + CoA [cytosol] + H+ [extracellular space] + ocdca [extracellular space] => PPi [cytosol] + 2 H+ [cytosol] + AMP [cytosol] + strcoa [cytosol] | several | 6.2.1.2, 6.2.1.3 | AP012330_1_1550 or AP012330_1_813 or AP012330_1_875 or AP012330_1_995 | -
fatty-acid-CoA ligase (octadecenoate transport via vectoral Co-A coupling) | ATP [cytosol] + CoA [cytosol] + H+ [extracellular space] + octadecenoate [extracellular space] => PPi [cytosol] + H+ [cytosol] + AMP [cytosol] + Octadecenoyl-CoA [cytosol] | several | 6.2.1.2, 6.2.1.3 | AP012330_1_1550 or AP012330_1_813 or AP012330_1_875 or AP012330_1_995 | -
fatty-acid-CoA ligase (hexanoate transport via vectoral Co-A coupling) | ATP [cytosol] + CoA [cytosol] + H+ [extracellular space] + Hexanoate [extracellular space] => PPi [cytosol] + 2 H+ [cytosol] + AMP [cytosol] + Hexanoyl-CoA [cytosol] | several | 6.2.1.2, 6.2.1.3 | AP012330_1_1550 or AP012330_1_813 or AP012330_1_875 or AP012330_1_995 | -
fatty-acid-CoA ligase (octanoate transport via vectoral Co-A coupling) | ATP [cytosol] + CoA [cytosol] + H+ [extracellular space] + octanoate [extracellular space] => PPi [cytosol] + 2 H+ [cytosol] + AMP [cytosol] + Octanoyl-CoA [cytosol] | several | 6.2.1.2, 6.2.1.3 | AP012330_1_1550 or AP012330_1_813 or AP012330_1_875 or AP012330_1_995 | -
octanoyl-CoA ligase | ATP + CoA + octanoate => PPi + H+ + AMP + Octanoyl-CoA | cytosol | 6.2.1.2, 6.2.1.3 | AP012330_1_1550 or AP012330_1_813 or AP012330_1_875 or AP012330_1_995 | -
fatty-acid--CoA ligase (octadecynoate) | ATP + CoA + octadecynoate => PPi + AMP + Octadecynoyl-CoA | cytosol | 6.2.1.2, 6.2.1.3 | AP012330_1_1550 or AP012330_1_813 or AP012330_1_875 or AP012330_1_995 | -
acyl-coenzyme A ligase | ATP + CoA + ocdca => PPi + H+ + AMP + strcoa | cytosol | 6.2.1.2, 6.2.1.3 | AP012330_1_1550 or AP012330_1_813 or AP012330_1_875 or AP012330_1_995 | -
acyl-coenzyme A ligase | ATP + CoA + ddca => PPi + H+ + AMP + Lauroyl-CoA | cytosol | 6.2.1.2, 6.2.1.3 | AP012330_1_1550 or AP012330_1_813 or AP012330_1_875 or AP012330_1_995 | -
fatty-acid--CoA ligase (decanoate), peroxisomal | ATP + CoA + Decanoate => PPi + H+ + AMP + Decanoyl-CoA | cytosol | 6.2.1.2, 6.2.1.3 | AP012330_1_1550 or AP012330_1_813 or AP012330_1_875 or AP012330_1_995 | -
fatty-acid--CoA ligase (Iso-C16:1) | ATP + CoA + Fatty acid (Iso-C16:1) <=> PPi + H+ + AMP + Iso-C16:1 CoA | cytosol | 6.2.1.2, 6.2.1.3 | AP012330_1_1550 or AP012330_1_813 or AP012330_1_875 or AP012330_1_995 | -
fatty-acid--CoA ligase (anteiso-C17:1) | ATP + CoA + Fatty acid (Anteiso-C17:1) <=> PPi + H+ + AMP + Anteiso-C17:1 CoA | cytosol | 6.2.1.2, 6.2.1.3 | AP012330_1_1550 or AP012330_1_813 or AP012330_1_875 or AP012330_1_995 | -
fatty-acid--CoA ligase (Iso-C17:1) | ATP + CoA + Fatty acid (Iso-C17:1) <=> PPi + H+ + AMP + Iso-C17:1 CoA | cytosol | 6.2.1.2, 6.2.1.3 | AP012330_1_1550 or AP012330_1_813 or AP012330_1_875 or AP012330_1_995 | -
fatty-acid--CoA ligase (Iso-C14:0) | ATP + CoA + fa1 => PPi + AMP + Iso-C14:0 CoA | cytosol | 6.2.1.2, 6.2.1.3 | AP012330_1_1550 or AP012330_1_813 or AP012330_1_875 or AP012330_1_995 | -
fatty-acid--CoA ligase (anteiso-C15:0) | ATP + CoA + fa4 => PPi + AMP + Anteiso-C15:0 CoA | cytosol | 6.2.1.2, 6.2.1.3 | AP012330_1_1550 or AP012330_1_813 or AP012330_1_875 or AP012330_1_995 | -
fatty-acid--CoA ligase (Iso-C15:0) | ATP + CoA + fa3 => PPi + AMP + Iso-C15:0 CoA | cytosol | 6.2.1.2, 6.2.1.3 | AP012330_1_1550 or AP012330_1_813 or AP012330_1_875 or AP012330_1_995 | -
fatty-acid--CoA ligase (Iso-C16:0) | ATP + CoA + fa6 => PPi + AMP + Iso-C16:0 CoA | cytosol | 6.2.1.2, 6.2.1.3 | AP012330_1_1550 or AP012330_1_813 or AP012330_1_875 or AP012330_1_995 | -
fatty-acid--CoA ligase (Iso-C17:0) | ATP + CoA + fa11 => PPi + AMP + Iso-C17:0 CoA | cytosol | 6.2.1.2, 6.2.1.3 | AP012330_1_1550 or AP012330_1_813 or AP012330_1_875 or AP012330_1_995 | -
acyl coa transferase (c18:1(c9)) | ATP + CoA + Oleate => PPi + H+ + AMP + cis-octadec-9-enoyl-coa | cytosol | 6.2.1.2, 6.2.1.3 | AP012330_1_1550 or AP012330_1_813 or AP012330_1_875 or AP012330_1_995 | -

Subsystem: 6-gingerol analog biosynthesis (engineered)